akk_GCF_023516715.1 (Zhangjyfree/fast-mic-manuscript): L-histidine biosynthesis
Organism: an organism or community that the file does not name
11 reactions and 8 genes.

- ATP + PRPP => PPi + H+ + Phosphoribosyl-ATP in the cytosol. 1-(5-phospho-D-ribosyl)-ATP:diphosphate phospho-alpha-D-ribosyl-transferase (EC 2.4.2.17), encoded by NZ_JAMGSI010000002_1_158.
- H2O + Phosphoribosyl-ATP => PPi + 2 H+ + Phosphoribosyl-AMP in the cytosol. Phosphoribosyl-ATP pyrophosphohydrolase (EC 3.6.1.31), no gene assigned.
- H2O + Phosphoribosyl-AMP <=> phosphoribosylformiminoaicar-phosphate in the cytosol. 1-(5-phospho-D-ribosyl)-AMP 1,6-hydrolase (EC 3.5.4.19), no gene assigned.
- H+ + phosphoribosylformiminoaicar-phosphate <=> phosphoribulosylformimino-AICAR-phosphate in the cytosol. N-(5'-Phospho-D-ribosylformimino)-5-amino-1- (5''-phospho-D-ribosyl)-4-imidazolecarboxamide ketol-isomerase (EC 5.3.1.16), encoded by NZ_JAMGSI010000001_1_247.
- 2 H+ + L-Glutamate + D-erythro-imidazol-glycerol-phosphate + AICAR <=> L-Glutamine + phosphoribulosylformimino-AICAR-phosphate in the cytosol. Imidazole-glycerol-3-phosphate synthase (EC 4.3.2.10), encoded by NZ_JAMGSI010000002_1_489.
- H2O + L-histidinol-phosphate => Phosphate + L-Histidinol in the cytosol. L-Histidinol-phosphate phosphohydrolase (EC 3.1.3.15), encoded by NZ_JAMGSI010000001_1_106 or NZ_JAMGSI010000001_1_131.
- H2O + 2 NAD + L-Histidinol => 3 H+ + 2 NADH + L-Histidine in the cytosol. L-Histidinol:NAD+ oxidoreductase (EC 1.1.1.23), encoded by NZ_JAMGSI010000001_1_552.
- NAD + L-Histidinol <=> H+ + NADH + L-Histidinal in the cytosol. L-Histidinol:NAD+ oxidoreductase (EC 1.1.1.23), encoded by NZ_JAMGSI010000001_1_552.
- H2O + NAD + L-Histidinal => 2 H+ + NADH + L-Histidine in the cytosol. L-Histidinal:NAD+ oxidoreductase (EC 1.1.1.23), encoded by NZ_JAMGSI010000001_1_552.
- 2-Oxoglutarate + L-histidinol-phosphate <=> L-Glutamate + imidazole acetol-phosphate in the cytosol. 5-Amino-2-oxopentanoate:2-oxoglutarate aminotransferase (EC 2.6.1.9), encoded by NZ_JAMGSI010000001_1_1162.
- D-erythro-imidazol-glycerol-phosphate => H2O + imidazole acetol-phosphate in the cytosol. D-erythro-1-(Imidazol-4-yl)glycerol 3-phosphate hydro-lyase (EC 4.2.1.19), encoded by NZ_JAMGSI010000001_1_264.